Reactions with no subsystem in Escherichia coli (strain SE11) (part 2 of 7)
Subsystem of Path2Models BMID000000141156, a genome-scale metabolic model of Escherichia coli (strain SE11). It holds 1002 reactions and 737 genes.

145. MNXR63614_i, EC 6.3.5.11
   2 H2O + 2 ATP + 2 L-glutamine zwitterion + cobyrinate <-> 3 H(+) + 2 ADP + 2 L-glutamate + 2 phosphate + cob(II)yrinic acid a,c diamide(4-)  (intracellular)

146. MNXR62101_i, EC 1.16.8.1
   3 H(+) + flavin mononucleotide + 2 cob(I)yrinate a,c-diamide <-> FMNH2 + 2 cob(II)yrinic acid a,c diamide(4-)  (intracellular)
   Genes: MetaCyc_GHUU_762_MONOMER

147. MNXR23444_i, EC 1.14.99.40
   H(+) + NADH(2-) + FMNH2 + dioxygen <-> 5,6-dimethylbenzimidazole + D-erythrose 4-phosphate(2-) + unknown + NAD(+)  (intracellular)

148. MNXR24134_i
   selenophosphate + tRNA containing 5-methylaminomethyl-2-thiouridylate <-> tRNA containing 5-methylaminomethyl-2-selenouridine + unknown  (intracellular)
   Genes: MetaCyc_GHUU_537_MONOMER

149. Dihydrolipoamide:NAD+ oxidoreductase, EC 1.8.1.4
   H(+) + NADH(2-) + lipoamide <-> (R)-dihydrolipoamide + NAD(+)  (intracellular)
   Genes: MetaCyc_GHUU_116_MONOMER
   KEGG R01698

150. MNXR37190_i, EC 1.1.1.17
   H(+) + NADH(2-) + beta-D-fructofuranose 6-phosphate(2-) <-> NAD(+) + D-mannitol 1-phosphate  (intracellular)
   Genes: MetaCyc_GHUU_3946_MONOMER

151. MNXR22914_i, EC 1.1.1.1
   H(+) + NADH(2-) + 3-methylthiopropanal <-> 3-methylthiopropanol + NAD(+)  (intracellular)
   Genes: MetaCyc_GHUU_389_MONOMER or MetaCyc_GHUU_1317_MONOMER or MetaCyc_GHUU_1595_MONOMER or MetaCyc_GHUU_1977_MONOMER or MetaCyc_GHUU_1982_MONOMER or MetaCyc_GHUU_3933_MONOMER

152. Secondary_alcohol:NAD+ oxidoreductase, EC 1.1.1.1, 1.1.1.-
   H(+) + NADH(2-) + ketone <-> a secondary alcohol + NAD(+)  (intracellular)
   Genes: MetaCyc_GHUU_389_MONOMER or MetaCyc_GHUU_1317_MONOMER or MetaCyc_GHUU_1595_MONOMER or MetaCyc_GHUU_1977_MONOMER or MetaCyc_GHUU_1982_MONOMER or MetaCyc_GHUU_3933_MONOMER
   KEGG R00624

153. (S)-Propane-1,2-diol:NAD+ oxidoreductase, EC 1.1.1.77
   H(+) + NADH(2-) + (S)-lactaldehyde <-> (S)-propane-1,2-diol + NAD(+)  (intracellular)
   Genes: MetaCyc_GHUU_3111_MONOMER
   KEGG R02258

154. MNXR21100_i, EC 1.1.1.1
   H(+) + NADH(2-) + 3-methoxy-4-hydroxyphenylglycolaldehyde <-> 3-methoxy-4-hydroxyphenylglycol + NAD(+)  (intracellular)
   Genes: MetaCyc_GHUU_389_MONOMER or MetaCyc_GHUU_1317_MONOMER or MetaCyc_GHUU_1595_MONOMER or MetaCyc_GHUU_1977_MONOMER or MetaCyc_GHUU_1982_MONOMER or MetaCyc_GHUU_3933_MONOMER

155. RXN66-478
   phytol + NAD(+) <-> phytenal: C20H38O + NADH(2-) + H(+)  (intracellular)
   Genes: MetaCyc_GHUU_389_MONOMER or MetaCyc_GHUU_1317_MONOMER or MetaCyc_GHUU_1595_MONOMER or MetaCyc_GHUU_1977_MONOMER or MetaCyc_GHUU_1982_MONOMER or MetaCyc_GHUU_3933_MONOMER

156. 3-Methylbutanol:NAD(P) oxidoreductase, EC 1.1.1.1, 1.1.1.265
   H(+) + NADH(2-) + 3-methylbutanal <-> isoamylol + NAD(+)  (intracellular)
   Genes: MetaCyc_GHUU_389_MONOMER or MetaCyc_GHUU_1317_MONOMER or MetaCyc_GHUU_1595_MONOMER or MetaCyc_GHUU_1977_MONOMER or MetaCyc_GHUU_1982_MONOMER or MetaCyc_GHUU_3933_MONOMER
   KEGG R05685

157. 4-(phosphonooxy)threonine:NAD oxidoreductase, EC 1.1.1.262
   NADH(2-) + 3-ammonio-2-oxopropyl phosphate(1-) + CO(2) <-> 4-(phosphonooxy)-L-threonine + NAD(+)  (intracellular)
   Genes: MetaCyc_GHUU_53_MONOMER
   KEGG R05837

158. MNXR22689_i, EC 1.1.1.1
   H(+) + NADH(2-) + 3-indoleglycolaldehyde <-> NAD(+) + indole-3-glycol  (intracellular)
   Genes: MetaCyc_GHUU_389_MONOMER or MetaCyc_GHUU_1317_MONOMER or MetaCyc_GHUU_1595_MONOMER or MetaCyc_GHUU_1977_MONOMER or MetaCyc_GHUU_1982_MONOMER or MetaCyc_GHUU_3933_MONOMER

159. MNXR22890_i, EC 1.1.1.1
   H(+) + NADH(2-) + isobutyraldehyde <-> isobutanol + NAD(+)  (intracellular)
   Genes: MetaCyc_GHUU_389_MONOMER or MetaCyc_GHUU_1317_MONOMER or MetaCyc_GHUU_1595_MONOMER or MetaCyc_GHUU_1977_MONOMER or MetaCyc_GHUU_1982_MONOMER or MetaCyc_GHUU_3933_MONOMER

160. MNXR22908_i, EC 1.1.1.1
   H(+) + NADH(2-) + 2-methylbutanal <-> 2-methylbutan-1-ol + NAD(+)  (intracellular)
   Genes: MetaCyc_GHUU_389_MONOMER or MetaCyc_GHUU_1317_MONOMER or MetaCyc_GHUU_1595_MONOMER or MetaCyc_GHUU_1977_MONOMER or MetaCyc_GHUU_1982_MONOMER or MetaCyc_GHUU_3933_MONOMER

161. MNXR21032_i, EC 1.1.1.1
   H(+) + NADH(2-) + (5-hydroxyindol-3-yl)acetaldehyde <-> NAD(+) + 5-hydroxytryptophol  (intracellular)
   Genes: MetaCyc_GHUU_389_MONOMER or MetaCyc_GHUU_1317_MONOMER or MetaCyc_GHUU_1595_MONOMER or MetaCyc_GHUU_1977_MONOMER or MetaCyc_GHUU_1982_MONOMER or MetaCyc_GHUU_3933_MONOMER

162. MNXR23091_i, EC 1.2.1.-
   2 H2O + L-1-piperideine-6-carboxylate + NAD(+) <-> H(+) + NADH(2-) + L-2-aminoadipate  (intracellular)

163. MNXR5767_i, EC 1.1.1.-, 1.1.1.41
   H(+) + NADH(2-) + oxalatosuccinate(3-) <-> D-threo-isocitrate(3-) + NAD(+)  (intracellular)
   Genes: MetaCyc_GHUU_1228_MONOMER

164. MNXR3068_i, EC 1.1.1.286, 1.1.1.41
   D-threo-isocitrate(3-) + NAD(+) <-> NADH(2-) + CO(2) + 2-oxoglutarate  (intracellular)
   Genes: MetaCyc_GHUU_1228_MONOMER

165. MNXR24262_i, EC 1.1.3.-
   (R)-2-hydroxyglutarate + dioxygen <-> 2-oxoglutarate + hydrogen peroxide  (intracellular)
   Genes: MetaCyc_GHUU_2964_MONOMER

166. L-glutamate:ferredoxin oxidoreductase (deaminating), EC 1.4.7.1
   3 H(+) + NH4(+) + 2 reduced ferredoxin + 2-oxoglutarate <-> 2 oxidized ferredoxin + H2O + L-glutamate  (intracellular)
   Genes: MetaCyc_GHUU_3557_MONOMER or MetaCyc_GHUU_3558_MONOMER
   KEGG R10086

167. plastocyanin:ferredoxin oxidoreductase (light-dependent), EC 1.97.1.12
   reduced ferredoxin + an oxidized plastocyanin <-> oxidized ferredoxin + hnu + a reduced plastocyanin  (intracellular)
   KEGG R09542

168. MNXR26753_i, EC 1.10.3.9
   2 plastoquinol-9 + dioxygen <-> 2 plastoquinone-9 + 2 H2O + 4 hnu  (intracellular)

169. Plastoquinol:oxidized-plastocyanin oxidoreductase, EC 1.10.9.1, 1.10.99.1
   2 H(+) + plastoquinol-9 + 2 an oxidized plastocyanin <-> 4 H(+) + plastoquinone-9 + 2 a reduced plastocyanin  (intracellular)
   KEGG R08409

170. MNXR57132_i, EC 1.2.7.4
   H(+) + CO(2) + reduced ferredoxin <-> oxidized ferredoxin + H2O + carbon monoxide  (intracellular)

171. MNXR57577_i, EC 4.1.99.17
   3 H(+) + 5'-deoxyadenosine + formate + L-methionine zwitterion + 4-amino-2-methyl-5-phosphonatomethylpyrimidine(2-) + carbon monoxide <-> S-adenosyl-L-methionine + 5-amino-1-(5-phosphonato-D-ribosyl)imidazol-3-ium  (intracellular)
   Genes: MetaCyc_GHUU_4373_MONOMER

172. MNXR1632_i, EC 2.1.1.64
   H(+) + S-adenosyl-L-homocysteine + ubiquinol-8 <-> S-adenosyl-L-methionine + 3-demethylubiquinol-8  (intracellular)
   Genes: MetaCyc_GHUU_2533_MONOMER

173. MNXR62055_i, EC 1.14.-.-
   H2O + 3-demethylubiquinol-8 + an oxidized electron acceptor <-> 5-methoxy-2-methyl-3-octaprenylhydroquinone + AH2 + dioxygen  (intracellular)
   Genes: MetaCyc_GHUU_742_MONOMER

174. MNXR36762_i, EC 2.1.1.201
   H(+) + 5-methoxy-2-methyl-3-octaprenylhydroquinone + S-adenosyl-L-homocysteine <-> S-adenosyl-L-methionine + 6-methoxy-2-octaprenylhydroquinone  (intracellular)
   Genes: MetaCyc_GHUU_4198_MONOMER

175. MNXR36761_i, EC 1.14.13.-
   H2O + NADP(+) + 6-methoxy-2-octaprenylhydroquinone <-> H(+) + 2-methoxy-6-(all-trans-octaprenyl)phenol + dioxygen + NADPH  (intracellular)
   Genes: MetaCyc_GHUU_3226_MONOMER

176. R09996
   dioxygen + dinitrogen <-> 2 nitric oxide  (intracellular)
   KEGG R09996

177. MNXR22275_i, EC 1.7.9.-
   H2O + 2 an oxidized pseudoazurin + dinitrogen oxide <-> 2 H(+) + a reduced pseudoazurin + 2 nitric oxide  (intracellular)
   Genes: MetaCyc_GHUU_3015_MONOMER

178. MNXR62050_i, EC 1.7.2.5
   H2O + 2 ferricytochrome c + dinitrogen oxide <-> 2 H(+) + 2 a reduced c-type cytochrome + 2 nitric oxide  (intracellular)
   Genes: MetaCyc_GHUU_3014_MONOMER or MetaCyc_GHUU_3015_MONOMER

179. MNXR61449_i, EC 1.10.2.2
   2 a reduced c-type cytochrome + L-glutamine residue <-> an ubiquinol + 2 ferricytochrome c  (intracellular)

180. MNXR63940_i, EC 1.7.99.4
   nitrite + H2O + L-glutamine residue <-> an ubiquinol + nitrate  (intracellular)
   Genes: MetaCyc_GHUU_1304_MONOMER or MetaCyc_GHUU_1305_MONOMER or MetaCyc_GHUU_1306_MONOMER or MetaCyc_GHUU_1307_MONOMER or MetaCyc_GHUU_2512_MONOMER or MetaCyc_GHUU_2514_MONOMER

181. MNXR61961_i, EC 1.1.5.2
   beta-D-glucose + L-glutamine residue <-> an ubiquinol + D-glucono-1,5-lactone  (intracellular)
   Genes: MetaCyc_GHUU_124_MONOMER

182. MNXR62271_i, EC 1.1.5.5
   ethanol + L-glutamine residue <-> an ubiquinol + acetaldehyde  (intracellular)
   Genes: MetaCyc_GHUU_389_MONOMER or MetaCyc_GHUU_1317_MONOMER or MetaCyc_GHUU_1595_MONOMER or MetaCyc_GHUU_1977_MONOMER or MetaCyc_GHUU_3933_MONOMER

183. MNXR63900_i, EC 1.1.5.3
   L-glutamine residue + sn-glycerol 3-phosphate(2-) <-> an ubiquinol + glycerone phosphate  (intracellular)
   Genes: MetaCyc_GHUU_2543_MONOMER or MetaCyc_GHUU_2544_MONOMER or MetaCyc_GHUU_2545_MONOMER or MetaCyc_GHUU_3758_MONOMER

184. MNXR63948_i, EC 1.3.5.2, 1.3.99.11
   (S)-dihydroorotate + L-glutamine residue <-> an ubiquinol + orotate  (intracellular)
   Genes: MetaCyc_GHUU_1030_MONOMER

185. MNXR63984_i
   H(+) + an ubiquinol + (S)-1-pyrroline-5-carboxylate <-> L-proline + L-glutamine residue  (intracellular)
   Genes: MetaCyc_GHUU_1101_MONOMER

186. MNXR63906_i, EC 1.10.3.-
   4 H(+) + 2 H2O + 2 L-glutamine residue <-> 4 H(+) + 2 an ubiquinol + dioxygen  (intracellular)
   Genes: MetaCyc_GHUU_809_MONOMER or MetaCyc_GHUU_810_MONOMER or MetaCyc_GHUU_1065_MONOMER or MetaCyc_GHUU_1066_MONOMER

187. MNXR62587_i, EC 1.10.3.10, 1.10.3.11
   5 H(+) + 2 H2O + 2 L-glutamine residue <-> 5 H(+) + 2 an ubiquinol + dioxygen  (intracellular)
   Genes: MetaCyc_GHUU_809_MONOMER or MetaCyc_GHUU_810_MONOMER or MetaCyc_GHUU_1065_MONOMER or MetaCyc_GHUU_1066_MONOMER

188. MNXR62394_i, EC 1.2.5.1
   H2O + pyruvate + L-glutamine residue <-> CO(2) + an ubiquinol + acetate  (intracellular)
   Genes: MetaCyc_GHUU_114_MONOMER or MetaCyc_GHUU_952_MONOMER

189. MNXR64189_i, EC 1.3.5.1
   succinate(2-) + L-glutamine residue <-> an ubiquinol + fumarate(2-)  (intracellular)
   Genes: MetaCyc_GHUU_799_MONOMER or MetaCyc_GHUU_800_MONOMER

190. MNXR63907_i, EC 1.10.3.10
   8 H(+) + 2 H2O + 2 L-glutamine residue <-> 8 H(+) + 2 an ubiquinol + dioxygen  (intracellular)
   Genes: MetaCyc_GHUU_462_MONOMER or MetaCyc_GHUU_463_MONOMER or MetaCyc_GHUU_464_MONOMER or MetaCyc_GHUU_465_MONOMER

191. MNXR63912_i, EC 1.6.5.3, 1.6.5.9
   H(+) + NADH(2-) + L-glutamine residue <-> an ubiquinol + NAD(+)  (intracellular)
   Genes: MetaCyc_GHUU_1200_MONOMER or MetaCyc_GHUU_2573_MONOMER or MetaCyc_GHUU_2574_MONOMER or MetaCyc_GHUU_2575_MONOMER or MetaCyc_GHUU_2576_MONOMER or MetaCyc_GHUU_2577_MONOMER or MetaCyc_GHUU_2578_MONOMER or MetaCyc_GHUU_2579_MONOMER or MetaCyc_GHUU_2580_MONOMER or MetaCyc_GHUU_2581_MONOMER or MetaCyc_GHUU_2582_MONOMER or MetaCyc_GHUU_2584_MONOMER or MetaCyc_GHUU_2585_MONOMER

192. MNXR62045_i, EC 1.6.5.3
   5 H(+) + NADH(2-) + L-glutamine residue <-> 4 H(+) + an ubiquinol + NAD(+)  (intracellular)
   Genes: MetaCyc_GHUU_1200_MONOMER or MetaCyc_GHUU_2573_MONOMER or MetaCyc_GHUU_2574_MONOMER or MetaCyc_GHUU_2575_MONOMER or MetaCyc_GHUU_2576_MONOMER or MetaCyc_GHUU_2577_MONOMER or MetaCyc_GHUU_2578_MONOMER or MetaCyc_GHUU_2579_MONOMER or MetaCyc_GHUU_2580_MONOMER or MetaCyc_GHUU_2581_MONOMER or MetaCyc_GHUU_2582_MONOMER or MetaCyc_GHUU_2583_MONOMER or MetaCyc_GHUU_2584_MONOMER or MetaCyc_GHUU_2585_MONOMER

193. MNXR20704_i, EC 1.2.1.3
   H2O + octanal + NAD(+) <-> 2 H(+) + NADH(2-) + octanoate  (intracellular)
   Genes: MetaCyc_GHUU_1500_MONOMER or MetaCyc_GHUU_1526_MONOMER or MetaCyc_GHUU_3932_MONOMER

194. MNXR21503_i
   H(+) + NADH(2-) + 3-dehydrocholate <-> isocholate + NAD(+)  (intracellular)

195. MNXR21502_i, EC 1.1.1.-
   H(+) + NADH(2-) + 3-dehydrocholate <-> cholate + NAD(+)  (intracellular)

196. 3alpha,7alpha,12alpha-trihydroxy-5beta-cholanate:NADP+ 12-oxidoreductase, EC 1.1.1.176
   H(+) + 3alpha,7alpha-dihydroxy-12-oxo-5beta-cholanate + NADPH <-> cholate + NADP(+)  (intracellular)
   KEGG R02793

197. 3alpha,7alpha,12alpha-Trihydroxy-5beta-cholanate:NAD+ 7-oxidoreductase, EC 1.1.1.159
   H(+) + NADH(2-) + 3alpha,12alpha-dihydroxy-7-oxo-5beta-cholanate <-> cholate + NAD(+)  (intracellular)
   Genes: MetaCyc_GHUU_1768_MONOMER
   KEGG R02792

198. 3-methyl-2-oxobutanoate:NAD+ oxidoreductase (CoA-mehtylpropanoylating), EC 1.2.1.25
   CoA + 3-methyl-2-oxobutanoate + NAD(+) <-> NADH(2-) + CO(2) + isobutyryl-CoA  (intracellular)
   KEGG R01210

199. MNXR22886_i, EC 4.1.1.72
   H(+) + 3-methyl-2-oxobutanoate <-> CO(2) + isobutyraldehyde  (intracellular)

200. R03758, EC 1.1.1.103
   2 H(+) + L-2-amino-3-oxobutanoate <-> ammonioacetone + CO(2)  (intracellular)
   KEGG R03758

201. MNXR20554_i, EC 1.2.4.4
   (S)-3-methyl-2-oxovalerate + an [apo BCAA dehydrogenase E2 protein] N6-lipoyl-L-lysine <-> [lipoamide acyltransferase] N6-S-[2-methylbutanoyl]dihydrolipoyl-L-lysine + CO(2)  (intracellular)

202. MNXR37192_i, EC 2.3.1.168
   2-methylbutanoyl-CoA + an [apo BCAA dehydrogenase E2 protein] N6-dihydrolipoyl-L-lysine <-> [lipoamide acyltransferase] N6-S-[2-methylbutanoyl]dihydrolipoyl-L-lysine + CoA  (intracellular)

203. (S)-3-methyl-2-oxopentanoate:NAD+ 2-oxidoreductase (CoA-methylbutanoylating), EC 1.2.1.-, 1.2.1.25
   CoA + (S)-3-methyl-2-oxovalerate + NAD(+) <-> NADH(2-) + CO(2) + 2-methylbutanoyl-CoA  (intracellular)
   Genes: MetaCyc_GHUU_116_MONOMER
   KEGG R03171

204. MNXR36760_i, EC 1.3.8.5
   an oxidized electron-transfer flavoprotein + 2-methylbutanoyl-CoA <-> a reduced electron-transfer flavoprotein + 2-methylbut-2-enoyl-CoA  (intracellular)

205. MNXR20180_i, EC 1.3.8.1
   crotonoyl-CoA(4-) + a reduced electron-transfer flavoprotein <-> an oxidized electron-transfer flavoprotein + butanoyl-CoA  (intracellular)

206. MNXR63112_i, EC 1.3.8.7
   an oxidized electron-transfer flavoprotein + decanoyl-CoA <-> a reduced electron-transfer flavoprotein + trans-dec-2-enoyl-CoA  (intracellular)
   Genes: MetaCyc_GHUU_249_MONOMER or MetaCyc_GHUU_1848_MONOMER

207. MNXR62459_i, EC 1.3.8.7
   an oxidized electron-transfer flavoprotein + a medium-chain 2,3,4-saturated fatty acyl CoA <-> a reduced electron-transfer flavoprotein + a medium-chain trans-2,3-dehydroacyl-CoA  (intracellular)
   Genes: MetaCyc_GHUU_249_MONOMER or MetaCyc_GHUU_1848_MONOMER

208. MNXR61857_i, EC 1.3.8.-
   an oxidized electron-transfer flavoprotein + a 2,3,4-saturated fatty acyl CoA <-> a reduced electron-transfer flavoprotein + a trans-2-enoyl-CoA  (intracellular)
   Genes: MetaCyc_GHUU_249_MONOMER or MetaCyc_GHUU_1848_MONOMER

209. MNXR63858_i, EC 1.3.8.4
   an oxidized electron-transfer flavoprotein + isovaleryl-CoA <-> a reduced electron-transfer flavoprotein + 3-methylcrotonyl-CoA  (intracellular)
   Genes: MetaCyc_GHUU_4584_MONOMER

210. MNXR20332_i, EC 5.3.3.8
   a cis-3-enoyl-CoA <-> a trans-2-enoyl-CoA  (intracellular)
   Genes: MetaCyc_GHUU_2690_MONOMER

211. MNXR20333_i, EC 4.2.1.17, 4.2.1.74
   H2O + a trans-2-enoyl-CoA <-> a (3S)-3-hydroxyacyl-CoA  (intracellular)
   Genes: MetaCyc_GHUU_1500_MONOMER or MetaCyc_GHUU_1507_MONOMER

212. MNXR20609_i, EC 5.1.2.3
   a (3R)-3-hydroxyacyl-CoA <-> a (3S)-3-hydroxyacyl-CoA  (intracellular)
   Genes: MetaCyc_GHUU_2690_MONOMER

213. MNXR61444_i, EC 1.1.1.211, 1.1.1.35
   H(+) + NADH(2-) + 3-oxo-fatty acyl-CoA(4-) <-> a (3S)-3-hydroxyacyl-CoA + NAD(+)  (intracellular)
   Genes: MetaCyc_GHUU_1508_MONOMER

214. MNXR61443_i, EC 1.1.1.178
   H(+) + NADH(2-) + 2-methylacetoacetyl-CoA(4-) <-> 2-methyl-3-hydroxybutyryl-CoA + NAD(+)  (intracellular)

215. MNXR64201_i, EC 4.2.1.17
   H2O + 2-methylbut-2-enoyl-CoA <-> 2-methyl-3-hydroxybutyryl-CoA  (intracellular)
   Genes: MetaCyc_GHUU_1500_MONOMER or MetaCyc_GHUU_1507_MONOMER

216. MNXR62675_i, EC 1.2.1.-
   H(+) + NADH(2-) + propanoyl-CoA <-> CoA + NAD(+) + propanal  (intracellular)
   Genes: MetaCyc_GHUU_384_MONOMER

217. MNXR37188_i, EC 1.1.1.57
   H(+) + NADH(2-) + keto-D-fructuronate <-> D-mannonate + NAD(+)  (intracellular)
   Genes: MetaCyc_GHUU_4696_MONOMER

218. MNXR61936_i, EC 1.3.1.76
   2 H(+) + NADH(2-) + sirohydrochlorin <-> H(+) + precorrin-2(7-) + NAD(+)  (intracellular)
   Genes: MetaCyc_GHUU_3696_MONOMER

219. MNXR4115_i, EC 2.1.1.130
   H(+) + precorrin-3A(7-) + S-adenosyl-L-homocysteine <-> S-adenosyl-L-methionine + precorrin-2(7-)  (intracellular)

220. MNXR63613_i, EC 4.99.1.3
   4 H(+) + cobalt-precorrin-2 <-> precorrin-2(7-) + Co(2+)  (intracellular)

221. MNXR6043_i, EC 2.1.1.107
   S-adenosyl-L-homocysteine + precorrin-2(7-) <-> S-adenosyl-L-methionine + precorrin-1(8-)  (intracellular)
   Genes: MetaCyc_GHUU_4161_MONOMER

222. S-adenosyl-L-methionine:uroporphyrinogen-III C-methyltransferase, EC 2.1.1.107
   H(+) + S-adenosyl-L-homocysteine + precorrin-1(8-) <-> S-adenosyl-L-methionine + uroporphyrinogen III(8-)  (intracellular)
   Genes: MetaCyc_GHUU_3696_MONOMER or MetaCyc_GHUU_4161_MONOMER
   KEGG R07237

223. MNXR62389_i, EC 2.1.1.197
   S-adenosyl-L-homocysteine + malonyl-CoA methyl ester <-> S-adenosyl-L-methionine + malonyl-CoA  (intracellular)

224. MNXR61852_i, EC 6.4.1.2
   H(+) + ADP + phosphate + malonyl-CoA <-> acetyl-CoA(4-) + ATP + bicarbonate  (intracellular)
   Genes: MetaCyc_GHUU_184_MONOMER or MetaCyc_GHUU_2665_MONOMER or MetaCyc_GHUU_3596_MONOMER or MetaCyc_GHUU_3597_MONOMER

225. R07641, EC 6.3.4.16, 6.3.5.5
   2 H(+) + carbamoyl phosphate(2-) + 2 ADP + phosphate <-> NH4(+) + 2 ATP + bicarbonate  (intracellular)
   Genes: MetaCyc_GHUU_32_MONOMER or MetaCyc_GHUU_33_MONOMER
   KEGG R07641

226. MNXR20175_i, EC 6.3.4.14
   H(+) + a carboxylated-biotinylated [BCCP dimer] + ADP + phosphate <-> ATP + bicarbonate + a biotinylated [BCCP dimer]  (intracellular)
   Genes: MetaCyc_GHUU_3597_MONOMER

227. MNXR6776_i, EC 4.1.1.31
   oxaloacetate + phosphate <-> bicarbonate + phosphoenolpyruvate  (intracellular)
   Genes: MetaCyc_GHUU_4331_MONOMER

228. Cyanate aminohydrolase, EC 4.2.1.104
   H(+) + 2 CO(2) + NH4(+) <-> 3 H(+) + isocyanic acid + bicarbonate  (intracellular)
   Genes: MetaCyc_GHUU_373_MONOMER
   KEGG R10079

229. Phosphoenolpyruvate:glycerone phosphotransferase, EC 2.7.1.121
   pyruvate + glycerone phosphate <-> glycerone + phosphoenolpyruvate  (intracellular)
   Genes: MetaCyc_GHUU_1273_MONOMER or MetaCyc_GHUU_1274_MONOMER or MetaCyc_GHUU_1275_MONOMER
   KEGG R01012

230. MNXR37937_i, EC 4.1.2.-
   glycerone + D-glyceraldehyde 3-phosphate <-> beta-D-fructofuranose 6-phosphate(2-)  (intracellular)
   Genes: MetaCyc_GHUU_906_MONOMER or MetaCyc_GHUU_4322_MONOMER

231. MNXR37936_i, EC 5.1.3.-
   beta-D-fructofuranose 6-phosphate(2-) <-> D-allulose-6-phosphate  (intracellular)
   Genes: MetaCyc_GHUU_4478_MONOMER

232. MNXR24157_i, EC 5.3.1.-
   D-allose-6-phosphate <-> D-allulose-6-phosphate  (intracellular)
   Genes: MetaCyc_GHUU_4484_MONOMER

233. MNXR37417_i, EC 2.7.1.4
   H(+) + ADP + beta-D-fructofuranose 6-phosphate(2-) <-> keto-D-fructose + ATP  (intracellular)
   Genes: MetaCyc_GHUU_423_MONOMER

234. MNXR61962_i, EC 5.3.1.5
   D-glucopyranose <-> keto-D-fructose  (intracellular)
   Genes: MetaCyc_GHUU_3906_MONOMER

235. MNXR24215_i, EC 3.1.3.-
   H2O + D-fructofuranose 1-phosphate(2-) <-> keto-D-fructose + phosphate  (intracellular)
   Genes: MetaCyc_GHUU_2994_MONOMER

236. MNXR61613_i, EC 2.7.3.9
   pyruvate + 3'-phospho-L-histidine <-> a [protein]-L-histidine + phosphoenolpyruvate  (intracellular)
   Genes: MetaCyc_GHUU_2754_MONOMER

237. MNXR62608_i, EC 4.1.1.32
   CO(2) + phosphoenolpyruvate + IDP <-> ITP(3-) + oxaloacetate  (intracellular)
   Genes: MetaCyc_GHUU_3732_MONOMER or MetaCyc_GHUU_4331_MONOMER

238. MNXR52452_i, EC 1.1.5.4
   a menaquinol + oxaloacetate <-> a menaquinone + (S)-malate  (intracellular)
   Genes: MetaCyc_GHUU_2518_MONOMER

239. MNXR52426_i, EC 1.7.5.1
   2 H(+) + nitrite + H2O + a menaquinone <-> 2 H(+) + nitrate + a menaquinol  (intracellular)
   Genes: MetaCyc_GHUU_1304_MONOMER or MetaCyc_GHUU_1305_MONOMER or MetaCyc_GHUU_1306_MONOMER or MetaCyc_GHUU_1307_MONOMER or MetaCyc_GHUU_2514_MONOMER

240. MNXR52433_i, EC 1.7.2.3
   H2O + trimethylamine + a menaquinone <-> H(+) + a menaquinol + trimethylamine N-oxide  (intracellular)
   Genes: MetaCyc_GHUU_2138_MONOMER or MetaCyc_GHUU_3891_MONOMER

241. MNXR62553_i, EC 1.7.5.2
   H2O + dinitrogen oxide + a menaquinone <-> 2 nitric oxide + a menaquinol  (intracellular)
   Genes: MetaCyc_GHUU_3015_MONOMER

242. MNXR52112_i, EC 1.3.5.4
   succinate(2-) + a menaquinone <-> a menaquinol + fumarate(2-)  (intracellular)
   Genes: MetaCyc_GHUU_4549_MONOMER or MetaCyc_GHUU_4550_MONOMER or MetaCyc_GHUU_4551_MONOMER or MetaCyc_GHUU_4552_MONOMER

243. MNXR52032_i, EC 1.8.5.3
   H2O + dimethyl sulfide + a menaquinone <-> a menaquinol + dimethyl sulfoxide  (intracellular)
   Genes: MetaCyc_GHUU_976_MONOMER or MetaCyc_GHUU_977_MONOMER or MetaCyc_GHUU_978_MONOMER or MetaCyc_GHUU_1739_MONOMER

244. MNXR63934_i, EC 1.3.5.3
   protoporphyrinogen(2-) + 3 a menaquinone <-> 3 a menaquinol + Protoporphyrin  (intracellular)
   Genes: MetaCyc_GHUU_4213_MONOMER

245. MNXR63898_i, EC 1.12.99.6
   2 H(+) + H2 + a menaquinone <-> 2 H(+) + a menaquinol  (intracellular)
   Genes: MetaCyc_GHUU_1060_MONOMER or MetaCyc_GHUU_1061_MONOMER or MetaCyc_GHUU_2814_MONOMER or MetaCyc_GHUU_2815_MONOMER or MetaCyc_GHUU_2816_MONOMER or MetaCyc_GHUU_2817_MONOMER or MetaCyc_GHUU_2819_MONOMER or MetaCyc_GHUU_3336_MONOMER or MetaCyc_GHUU_3337_MONOMER or MetaCyc_GHUU_3338_MONOMER or MetaCyc_GHUU_3339_MONOMER

246. MNXR52040_i, EC 1.1.5.6
   2 H(+) + formate + a menaquinone <-> H(+) + CO(2) + a menaquinol  (intracellular)
   Genes: MetaCyc_GHUU_1592_MONOMER or MetaCyc_GHUU_1593_MONOMER or MetaCyc_GHUU_4260_MONOMER

247. MNXR63917_i, EC 1.6.5.-
   5 H(+) + NADH(2-) + a menaquinone <-> 4 H(+) + a menaquinol + NAD(+)  (intracellular)
   Genes: MetaCyc_GHUU_2583_MONOMER

248. RXN-13854
   NH4(+) + 2 H2O + 3 NAD(+) <-> nitrite + 3 NADH(2-) + 4 H(+)  (intracellular)
   Genes: MetaCyc_GHUU_3693_MONOMER or MetaCyc_GHUU_3694_MONOMER

249. MNXR24110_i, EC 1.8.1.4
   H(+) + NADH(2-) + a [pyruvate dehydrogenase E2 protein] N6-lipoyl-L-lysine <-> a [pyruvate dehydrogenase E2 protein] N6-dihydrolipoyl-L-lysine + NAD(+)  (intracellular)
   Genes: MetaCyc_GHUU_114_MONOMER or MetaCyc_GHUU_952_MONOMER

250. MNXR24111_i, EC 2.3.1.12
   CoA + a [pyruvate dehydrogenase E2 protein] N6-S-acetyldihydrolipoyl-L-lysine <-> a [pyruvate dehydrogenase E2 protein] N6-dihydrolipoyl-L-lysine + acetyl-CoA(4-)  (intracellular)
   Genes: MetaCyc_GHUU_114_MONOMER or MetaCyc_GHUU_115_MONOMER or MetaCyc_GHUU_952_MONOMER

251. MNXR63950_i, EC 2.3.1.16, 2.3.1.n11
   CoA + 3-oxo-5,6-dehydrosuberyl-CoA <-> acetyl-CoA(4-) + 2,3-dehydroadipyl-CoA  (intracellular)
   Genes: MetaCyc_GHUU_1510_MONOMER

252. MNXR63951_i, EC 4.2.1.17
   H2O + 2,3-dehydroadipyl-CoA <-> 3-hydroxyadipyl-CoA  (intracellular)
   Genes: MetaCyc_GHUU_1500_MONOMER or MetaCyc_GHUU_1507_MONOMER

253. MNXR55229_i
   3 H(+) + acetyl-CoA(4-) + 3-hydroxyadipyl-CoA <-> CoA + 2-[(1R,6S)-1,6-dihydroxycyclohexa-2,4-dien-1-yl]acetyl-coA + 2 H2O  (intracellular)
   Genes: MetaCyc_GHUU_1506_MONOMER

254. TDPFUCACTRANS-RXN.c, EC 2.3.1.-, 2.3.1.210
   H(+) + CoA + dTDP-4-acetamido-4,6-dideoxy-D-galactose <-> dTDP-4-amino-4,6-dideoxy-D-galactose + acetyl-CoA(4-)  (intracellular)
   Genes: MetaCyc_GHUU_4146_MONOMER
   KEGG R10142

255. MNXR19372_i, EC 2.3.1.128
   CoA + a ribosomal protein-N-acetyl-L-alanine <-> acetyl-CoA(4-) + a ribosomal protein-L-alanine  (intracellular)
   Genes: MetaCyc_GHUU_1155_MONOMER or MetaCyc_GHUU_4750_MONOMER

256. MNXR22346_i, EC 3.1.2.-
   H2O + 3-[(3aS,4S,5R,7aS)-5-hydroxy-7a-methyl-1-oxo-octahydro-1H-inden-4-yl]-3-oxopropanoyl-CoA <-> H(+) + 3-[(3aS,4S,5R,7aS)-5-hydroxy-7a-methyl-1-oxo-octahydro-1H-indene-4-carboxylate + acetyl-CoA(4-)  (intracellular)

257. MNXR61853_i, EC 2.3.1.169
   CoA + a [methyl-Co(III) corrinoid Fe-S protein] + carbon monoxide <-> acetyl-CoA(4-) + a [Co(I) corrinoid Fe-S protein]  (intracellular)
   Genes: MetaCyc_GHUU_4459_MONOMER

258. MNXR20546_i, EC 2.1.1.258
   5-methyltetrahydrofolate(2-) + a [Co(I) corrinoid Fe-S protein] <-> (6S)-5,6,7,8-tetrahydrofolate + a [methyl-Co(III) corrinoid Fe-S protein]  (intracellular)

259. MNXR62026_i, EC 2.1.2.9
   (6S)-5,6,7,8-tetrahydrofolate + N-formylmethionyl-tRNA(fMet) <-> 10-formyltetrahydrofolate(2-) + L-methionyl-tRNA(fMet)  (intracellular)
   Genes: MetaCyc_GHUU_3628_MONOMER

260. RXN-13909
   q-10-formyldihydrofolate: C20H19N7O7 + NADH(2-) + H(+) <-> 10-formyltetrahydrofolate(2-) + NAD(+)  (intracellular)
   Genes: MetaCyc_GHUU_651_MONOMER

261. MNXR37261_i, EC 1.14.13.83
   H2O + NAD(+) + precorrin-3B <-> H(+) + NADH(2-) + precorrin-3A(7-) + dioxygen  (intracellular)

262. MNXR22917_i, EC 1.8.1.4
   H(+) + NADH(2-) + a [2-oxoglutarate dehydrogenase E2 protein] N6-lipoyl-L-lysine <-> a [2-oxoglutarate dehydrogenase E2 protein] N6-dihydrolipoyl-L-lysine + NAD(+)  (intracellular)
   Genes: MetaCyc_GHUU_801_MONOMER

263. MNXR63852_i, EC 2.3.1.61
   H(+) + a [2-oxoglutarate dehydrogenase E2 protein] N6-dihydrolipoyl-L-lysine + succinyl-CoA <-> CoA + a [2-oxoglutarate dehydrogenase E2 protein] N6-S-succinyldihydrolipoyl-L-lysine  (intracellular)
   Genes: MetaCyc_GHUU_801_MONOMER or MetaCyc_GHUU_802_MONOMER

264. MNXR19607_i, EC 1.2.4.2
   2 H(+) + a [2-oxoglutarate dehydrogenase E2 protein] N6-lipoyl-L-lysine + 2-oxoglutarate <-> a [2-oxoglutarate dehydrogenase E2 protein] N6-S-succinyldihydrolipoyl-L-lysine + CO(2)  (intracellular)
   Genes: MetaCyc_GHUU_801_MONOMER

265. RXN-13824
   precorrin-6B + S-adenosyl-L-methionine <-> precorrin-7: C44H52N4O14 + S-adenosyl-L-homocysteine + CO(2) + 3 H(+)  (intracellular)

266. MNXR57399_i, EC 2.1.1.189
   H(+) + 5-methyluracil747 in 23S rRNA + S-adenosyl-L-homocysteine <-> uracil747 in 23S rRNA + S-adenosyl-L-methionine  (intracellular)
   Genes: MetaCyc_GHUU_3095_MONOMER

267. MNXR61903_i, EC 2.1.1.80
   S-adenosyl-L-methionine + peptidyl-glutamate <-> a protein-L-glutamate--O5-methyl-ester + S-adenosyl-L-homocysteine  (intracellular)
   Genes: MetaCyc_GHUU_2150_MONOMER

268. MNXR62022_i, EC 3.1.1.61
   methanol + peptidyl-glutamate <-> a protein-L-glutamate--O5-methyl-ester + H2O  (intracellular)
   Genes: MetaCyc_GHUU_2149_MONOMER

269. MNXR19361_i, EC 2.1.1.77
   H(+) + S-adenosyl-L-homocysteine + a protein L-β-isoaspartate α-methyl ester <-> S-adenosyl-L-methionine + a [protein]-L-β-isoaspartate  (intracellular)
   Genes: MetaCyc_GHUU_3051_MONOMER

270. MNXR57392_i, EC 2.1.1.178
   H(+) + 5-methylcytosine1407 in 16S rRNA + S-adenosyl-L-homocysteine <-> cytosine1407 in 16S rRNA + S-adenosyl-L-methionine  (intracellular)
   Genes: MetaCyc_GHUU_2040_MONOMER

271. MNXR57386_i, EC 2.1.1.171
   H(+) + N2-methylguanine966 in 16S rRNA + S-adenosyl-L-homocysteine <-> guanine966 in 16S rRNA + S-adenosyl-L-methionine  (intracellular)
   Genes: MetaCyc_GHUU_3799_MONOMER

272. MNXR20781_i, EC 1.97.1.-
   S-adenosyl-L-methionine + an inactive ribonucleoside triphosphate reductase <-> an active ribonucleoside triphosphate reductase + 5'-deoxyadenosine + L-methionine zwitterion  (intracellular)
   Genes: MetaCyc_GHUU_4641_MONOMER

273. MNXR49917_i, EC 1.97.1.4
   S-adenosyl-L-methionine + a reduced flavodoxin + a [formate C acetyltransferase]-glycine <-> a [formate C acetyltransferase]-glycin -2-yl radical + a flavodoxin semiquinone + 5'-deoxyadenosine + L-methionine zwitterion  (intracellular)
   Genes: MetaCyc_GHUU_985_MONOMER

274. MNXR49040_i, EC 2.8.1.6
   H(+) + biotin + 2 5'-deoxyadenosine + 2 L-methionine zwitterion + an unsulfurated sulfur acceptor <-> dethiobiotin(1-) + 2 S-adenosyl-L-methionine + S-sulfanyl-[acceptor]  (intracellular)
   Genes: MetaCyc_GHUU_851_MONOMER

275. MNXR49618_i
   an L-cysteine desulfurase + S-sulfanyl-[acceptor] <-> an [L-cysteine desulfurase]-S-sulfanyl-L-cysteine + a sulfur acceptor  (intracellular)
   Genes: MetaCyc_GHUU_1833_MONOMER or MetaCyc_GHUU_1835_MONOMER or MetaCyc_GHUU_2863_MONOMER

276. MNXR22178_i, EC 2.8.1.11
   a carboxy-adenylated small subunit of molybdopterin synthase + an [L-cysteine desulfurase]-S-sulfanyl-L-cysteine <-> a thiocarboxylated small subunit of molybdopterin synthase + AMP + an L-cysteine desulfurase  (intracellular)

277. MNXR63500_i, EC 2.8.1.12
   2 a small subunit of molybdopterin synthase + molybdopterin(3-) <-> 2 a thiocarboxylated small subunit of molybdopterin synthase + precursor Z + H2O  (intracellular)
   Genes: MetaCyc_GHUU_861_MONOMER